One subsystem of AGORA2 Staphylococcus aureus M1463, a genome-scale metabolic model of Staphylococcus aureus M1463, version 2.01: 184 reactions and 148 genes (part 1 of 2).

- 2-Oxobutanoate [extracellular space] + H+ [extracellular space] <=> 2-Oxobutanoate [cytosol] + H+ [cytosol]. 2-Oxobutanoate transport via proton symport, reversible, no gene assigned.
- Acetaldehyde [extracellular space] <=> Acetaldehyde [cytosol]. Acetaldehyde Reversible Transport, no gene assigned.
- N-acetyl-D-glucosamine [extracellular space] + Phosphoenolpyruvate [cytosol] => N-acetyl-D-glucosamine 6-phosphate(2-) [cytosol] + Pyruvate [cytosol]. N-Acetyl-D-glucosamine transport via PEP:Pyr PTS (EC 2.7.1.69), encoded by unknown gene and U9A_RS08155 and (U9A_RS11310 or U9A_RS04280) and (U9A_RS04280 or U9A_RS11310).
- N-acetylneuraminate [extracellular space] + ATP [cytosol] + H2O [cytosol] => N-acetylneuraminate [cytosol] + ADP [cytosol] + H+ [cytosol] + phosphate [cytosol]. N-acetylneuraminic acid uptake via ABC transporter, no gene assigned.
- (R)-Acetoin [extracellular space] <=> (R)-Acetoin [cytosol]. R acetoin diffusion, no gene assigned.
- Acetate [extracellular space] <=> Acetate [cytosol]. acetate transporter, no gene assigned.
- Adenosine [extracellular space] + H+ [extracellular space] <=> Adenosine [cytosol] + H+ [cytosol]. Adenosine Transport Cnt3, encoded by U9A_RS05620.
- 2-Oxoglutarate [extracellular space] + H+ [extracellular space] <=> 2-Oxoglutarate [cytosol] + H+ [cytosol]. 2-oxoglutarate reversible transport via symport, encoded by U9A_RS16430.
- L-alanyl-L-aspartate [extracellular space] + ATP [cytosol] + H2O [cytosol] => ADP [cytosol] + L-alanyl-L-aspartate [cytosol] + H+ [cytosol] + phosphate [cytosol]. L-alanyl-L-aspartate transport via ABC system, encoded by (U9A_RS07715 or U9A_RS07695) or (U9A_RS07685 or U9A_RS07725) or (U9A_RS07710 or U9A_RS07690) or U9A_RS15320 or (U9A_RS07700 or U9A_RS17650 or U9A_RS04140 or U9A_RS07705).
- L-alanyl-L-glutamine [extracellular space] + ATP [cytosol] + H2O [cytosol] => ADP [cytosol] + L-alanyl-L-glutamine [cytosol] + H+ [cytosol] + phosphate [cytosol]. L-alanyl-L-glutamine transport via ABC system, encoded by (U9A_RS07715 or U9A_RS07695) or (U9A_RS07685 or U9A_RS07725) or (U9A_RS07710 or U9A_RS07690) or U9A_RS15320 or (U9A_RS07705 or U9A_RS04140 or U9A_RS07700 or U9A_RS17650).
- L-alanyl-L-glutamate [extracellular space] + ATP [cytosol] + H2O [cytosol] => ADP [cytosol] + L-alanyl-L-glutamate [cytosol] + H+ [cytosol] + phosphate [cytosol]. L-alanyl-L-glutamate transport via ABC system, encoded by (U9A_RS07695 or U9A_RS07715) or (U9A_RS07725 or U9A_RS07685) or (U9A_RS07690 or U9A_RS07710) or U9A_RS15320 or (U9A_RS07705 or U9A_RS04140 or U9A_RS07700 or U9A_RS17650).
- L-alanylglycine [extracellular space] + ATP [cytosol] + H2O [cytosol] => ADP [cytosol] + L-alanylglycine [cytosol] + H+ [cytosol] + phosphate [cytosol]. L-alanylglycine transport via ABC system, encoded by (U9A_RS07695 or U9A_RS07715) or (U9A_RS07725 or U9A_RS07685) or (U9A_RS07710 or U9A_RS07690) or U9A_RS15320 or (U9A_RS07705 or U9A_RS04140 or U9A_RS07700 or U9A_RS17650).
- L-alanyl-L-histidine [extracellular space] + ATP [cytosol] + H2O [cytosol] => ADP [cytosol] + L-alanyl-L-histidine [cytosol] + H+ [cytosol] + phosphate [cytosol]. L-alanyl-L-histidine transport via ABC system, encoded by (U9A_RS07715 or U9A_RS07695) or (U9A_RS07725 or U9A_RS07685) or (U9A_RS07690 or U9A_RS07710) or U9A_RS15320 or (U9A_RS07705 or U9A_RS17650 or U9A_RS07700 or U9A_RS04140).
- L-alanyl-L-leucine [extracellular space] + ATP [cytosol] + H2O [cytosol] => ADP [cytosol] + L-alanyl-L-leucine [cytosol] + H+ [cytosol] + phosphate [cytosol]. L-alanyl-L-leucine transport via ABC system, encoded by (U9A_RS07695 or U9A_RS07715) or (U9A_RS07685 or U9A_RS07725) or (U9A_RS07690 or U9A_RS07710) or U9A_RS15320 or (U9A_RS07705 or U9A_RS17650 or U9A_RS07700 or U9A_RS04140).
- L-alanine [extracellular space] <=> L-alanine [cytosol]. Transport of Alanine via Pat4, encoded by 1158496.3.1390.peg or 1158496.3.2171.peg.
- L-alanyl-L-threonine [extracellular space] + ATP [cytosol] + H2O [cytosol] => ADP [cytosol] + L-alanyl-L-threonine [cytosol] + H+ [cytosol] + phosphate [cytosol]. L-alanyl-L-threonine transport via ABC system, encoded by (U9A_RS07715 or U9A_RS07695) or (U9A_RS07685 or U9A_RS07725) or (U9A_RS07690 or U9A_RS07710) or U9A_RS15320 or (U9A_RS07705 or U9A_RS07700 or U9A_RS17650 or U9A_RS04140).
- L-alanine [extracellular space] + H+ [extracellular space] => L-alanine [cytosol] + H+ [cytosol]. L-alanine transport in via proton symport, encoded by U9A_RS09505.
- L-alanine [extracellular space] + Sodium [extracellular space] => L-alanine [cytosol] + Sodium [cytosol]. Alanine-Sodium Symporter, encoded by U9A_RS07810.
- Arbutin [extracellular space] + Phosphoenolpyruvate [cytosol] => Arbutin 6-phosphate [cytosol] + Pyruvate [cytosol]. arbutin transport via PEP:Pyr PTS, encoded by U9A_RS08155 and unknown genes.
- L-arabinose [extracellular space] + ATP [cytosol] + H2O [cytosol] => ADP [cytosol] + L-arabinose [cytosol] + H+ [cytosol] + phosphate [cytosol]. L-arabinose transport via ABC system (EC 3.6.3.17), encoded by U9A_RS17535.
- L-arginine [extracellular space] + ATP [cytosol] + H2O [cytosol] => ADP [cytosol] + L-arginine [cytosol] + H+ [cytosol] + phosphate [cytosol]. L-arginine transport via ABC system (EC 3.6.3.21), encoded by 1158496.3.1551_30.peg.
- L-arginine [extracellular space] + Ornithine [cytosol] <=> L-arginine [cytosol] + Ornithine [extracellular space]. Y+Lat2 Utilized Transport, encoded by 1158496.3.2364.peg or 1158496.3.2507.peg or 1158496.3.861.peg.
- Arsenobetaine [extracellular space] + ATP [cytosol] + H2O [cytosol] => ADP [cytosol] + Arsenobetaine [cytosol] + H+ [cytosol] + phosphate [cytosol]. arsenobetaine transport in via ABC system, encoded by U9A_RS06605 and unknown genes.
- Arsenobetaine [extracellular space] + H+ [extracellular space] <=> Arsenobetaine [cytosol] + H+ [cytosol]. arsenobetaine transport in via proton symport, encoded by U9A_RS09470 or U9A_RS13960.
- arsenite [extracellular space] <=> arsenite [cytosol]. arsenite transport via diffusion, encoded by U9A_RS11525.
- arsenate [extracellular space] <=> arsenate [cytosol]. Arsenate transport via permease, encoded by U9A_RS11525.
- L-aspartate [extracellular space] + H+ [extracellular space] <=> L-aspartate [cytosol] + H+ [cytosol]. L-aspartate reversible transport via proton symport, encoded by U9A_RS14905.
- ATP [cytosol] + Biotin [extracellular space] + H2O [cytosol] => ADP [cytosol] + Biotin [cytosol] + H+ [cytosol] + phosphate [cytosol]. Biotin transport via ABC system, no gene assigned.
- Benzamide [extracellular space] + H+ [extracellular space] <=> Benzamide [cytosol] + H+ [cytosol]. Benzamide transport via proton symport, no gene assigned.
- benzoate [cytosol] => benzoate [extracellular space]. beta-glucuronidase reaction product export Benzoate, no gene assigned.
- calcium(2+) [extracellular space] + H+ [cytosol] => calcium(2+) [cytosol] + H+ [extracellular space]. Calcium transport via proton antiport, irreversible, no gene assigned.
- ATP [cytosol] + Cadmium [cytosol] + H2O [cytosol] => ADP [cytosol] + Cadmium [extracellular space] + H+ [cytosol] + phosphate [cytosol]. cadmium transport out via ABC system (EC 3.6.3.3, 3.6.3.46), encoded by U9A_RS15755.
- ATP [cytosol] + L-cysteinylglycine [extracellular space] + H2O [cytosol] => ADP [cytosol] + L-cysteinylglycine [cytosol] + H+ [cytosol] + phosphate [cytosol]. L-cysteinylglycine transport via ABC system, encoded by (U9A_RS07715 or U9A_RS07695) or (U9A_RS07685 or U9A_RS07725) or (U9A_RS07710 or U9A_RS07690) or U9A_RS15320 or (U9A_RS04140 or U9A_RS07700 or U9A_RS17650 or U9A_RS07705).
- ATP [cytosol] + Choline [extracellular space] + H2O [cytosol] => ADP [cytosol] + Choline [cytosol] + H+ [cytosol] + phosphate [cytosol]. choline transport via ABC system, encoded by (U9A_RS15220 and U9A_RS15225 and U9A_RS15230 and U9A_RS15215) or U9A_RS06610.
- Choline [extracellular space] + H+ [extracellular space] <=> Choline [cytosol] + H+ [cytosol]. choline transport via proton symport, reversible, encoded by U9A_RS16040.
- ATP [cytosol] + Choline sulfate [extracellular space] + H2O [cytosol] => ADP [cytosol] + Choline sulfate [cytosol] + H+ [cytosol] + phosphate [cytosol]. Choline ABC transport, encoded by U9A_RS15215 and U9A_RS15230 and U9A_RS15220 and U9A_RS15225.
- CO2 [extracellular space] <=> CO2 [cytosol]. CO2 Transporter via Diffusion, no gene assigned.
- Co2+ [cytosol] <=> Co2+ [extracellular space]. cobalt transport in/out via permease (no H+), encoded by U9A_RS14875 or U9A_RS14725.
- ATP [cytosol] + L-Carnitine [extracellular space] + H2O [cytosol] => ADP [cytosol] + L-Carnitine [cytosol] + H+ [cytosol] + phosphate [cytosol]. L-carnitine transport via ABC system, encoded by U9A_RS15225 and U9A_RS15220 and U9A_RS15215 and U9A_RS15230.
- ATP [cytosol] + crotonobetaine [extracellular space] + H2O [cytosol] => ADP [cytosol] + crotonobetaine [cytosol] + H+ [cytosol] + phosphate [cytosol]. Crotono-betaine ABC transport, encoded by unknown gene and U9A_RS06605 and unknown gene.
- ATP [cytosol] + L-cysteine [extracellular space] + H2O [cytosol] => ADP [cytosol] + L-cysteine [cytosol] + H+ [cytosol] + phosphate [cytosol]. L-cysteine transport via ABC system (EC 3.6.3.21), encoded by U9A_RS15055.
- Cytidine [extracellular space] + H+ [extracellular space] => Cytidine [cytosol] + H+ [cytosol]. cytidine transport in via proton symport, encoded by U9A_RS05620.
- Cytidine [extracellular space] + Sodium [extracellular space] => Cytidine [cytosol] + Sodium [cytosol]. Cytidine Transport in via Sodium Symport, encoded by U9A_RS04505.
- Diacetyl [cytosol] + H+ [extracellular space] => Diacetyl [extracellular space] + H+ [cytosol]. diacetyl transport out via proton antiport, no gene assigned.
- 2-deoxyadenosine [extracellular space] + H+ [extracellular space] <=> 2-deoxyadenosine [cytosol] + H+ [cytosol]. deoxyadenosine transport in via proton symport reversible, encoded by unknown gene and U9A_RS05620.
- D-alanine [extracellular space] + H+ [extracellular space] <=> D-alanine [cytosol] + H+ [cytosol]. D-Alanine Transport via Proton Symport, encoded by (U9A_RS11165 or U9A_RS15180) or U9A_RS09505 or ((U9A_RS15180 or U9A_RS11165) and unknown gene).
- Deoxycytidine [extracellular space] + H+ [extracellular space] <=> Deoxycytidine [cytosol] + H+ [cytosol]. deoxycytidine transport in via proton symport reversible, encoded by U9A_RS05620.
- ATP [cytosol] + Gemcitabine [extracellular space] + H2O [cytosol] => ADP [cytosol] + Gemcitabine [cytosol] + H+ [cytosol] + phosphate [cytosol]. Gemcitabine (2,2-difluorodeoxycytidine) Purine nucleoside ABC transporter, no gene assigned.
- 2,2-Difluorodeoxyuridine [cytosol] => 2,2-Difluorodeoxyuridine [extracellular space]. 2,2-Difluorodeoxyuridine export, no gene assigned.
- Deoxyguanosine [extracellular space] + H+ [extracellular space] => Deoxyguanosine [cytosol] + H+ [cytosol]. deoxyguanosine transport in via proton symport, encoded by U9A_RS05620.
- Deoxyinosine [extracellular space] + H+ [extracellular space] => Deoxyinosine [cytosol] + H+ [cytosol]. deoxyinosine transport in via proton symport, encoded by U9A_RS05620.
- ATP [cytosol] + 2-deoxy-D-ribose [extracellular space] + H2O [cytosol] => ADP [cytosol] + 2-deoxy-D-ribose [cytosol] + H+ [cytosol] + phosphate [cytosol]. Deoxyribose transport via ABC system, encoded by unknown gene and U9A_RS04300 and unknown genes.
- H+ [extracellular space] + D-serine [extracellular space] <=> H+ [cytosol] + D-serine [cytosol]. d_Serine transport via proton symport, encoded by U9A_RS11165 or U9A_RS15180.
- Deoxyuridine [extracellular space] + H+ [extracellular space] => Deoxyuridine [cytosol] + H+ [cytosol]. deoxyuridine transport in via proton symport, encoded by U9A_RS05620.
- H+ [extracellular space] + D-lactate [extracellular space] <=> H+ [cytosol] + D-lactate [cytosol]. D-Lactate Transport via Proton Symport, no gene assigned.
- Ethanol [extracellular space] + H+ [extracellular space] <=> Ethanol [cytosol] + H+ [cytosol]. ethanol reversible transport via proton symport, no gene assigned.
- L-Fucose 1-phosphate [extracellular space] + 2 phosphate [cytosol] <=> L-Fucose 1-phosphate [cytosol] + 2 phosphate [extracellular space]. Fucose 1-phosphate transport via phosphate antiport, encoded by U9A_RS17575.
- ATP [cytosol] + Fe2+ [extracellular space] + H2O [cytosol] => ADP [cytosol] + Fe2+ [cytosol] + H+ [cytosol] + phosphate [cytosol]. iron (II) transport via ABC system, encoded by U9A_RS15885 or U9A_RS15720.
- ATP [cytosol] + Fe3+ [extracellular space] + H2O [cytosol] => ADP [cytosol] + Fe3+ [cytosol] + H+ [cytosol] + phosphate [cytosol]. iron (III) transport via ABC system (EC 3.6.3.30), no gene assigned.
- Fe3+ [extracellular space] => Fe3+ [cytosol]. iron III transport, encoded by U9A_RS04655 and U9A_RS04650.
- ATP [cytosol] + Ferrichrome [extracellular space] + H2O [cytosol] => ADP [cytosol] + Ferrichrome [cytosol] + H+ [cytosol] + phosphate [cytosol]. Ferrichrome transport via ABC module, encoded by (U9A_RS06675 and U9A_RS06670 and (U9A_RS06665 or U9A_RS06660)) or (unknown gene and U9A_RS06240 and unknown genes or (U9A_RS13910 and U9A_RS13915) or (U9A_RS13920 or U9A_RS07930 or U9A_RS17050).
- ATP [cytosol] + 2 Citrate [extracellular space] + Fe3+ [extracellular space] + H2O [cytosol] => ADP [cytosol] + 2 Citrate [cytosol] + Fe3+ [cytosol] + H+ [cytosol] + phosphate [cytosol]. iron (III) dicitrate transport via ABC system, encoded by U9A_RS06060.
- ATP [cytosol] + Folate [cytosol] + H2O [cytosol] => ADP [cytosol] + Folate [extracellular space] + H+ [cytosol] + phosphate [cytosol]. Folate Transport by ABCa11, encoded by 1158496.3.1955_27.peg.
- Formate [extracellular space] + H+ [extracellular space] <=> Formate [cytosol] + H+ [cytosol]. formate transport in via proton symport, encoded by U9A_RS15000 or U9A_RS04465.
- D-Fructose [extracellular space] + Phosphoenolpyruvate [cytosol] => D-Fructose 1-phosphate [cytosol] + Pyruvate [cytosol]. D-fructose transport via PEP:Pyr PTS, encoded by U9A_RS06500 and unknown gene and U9A_RS06500 and U9A_RS06500 and U9A_RS08155.
- D-Glucose 6-phosphate [extracellular space] + 2 phosphate [cytosol] => D-Glucose 6-phosphate [cytosol] + 2 phosphate [extracellular space]. Glucose-6-phosphate transport via phosphate antiport, encoded by U9A_RS17575.
- galactitol [extracellular space] + Phosphoenolpyruvate [cytosol] => Galactitol 1-phosphate [cytosol] + Pyruvate [cytosol]. Galactitol transport via PEP:Pyr PTS, encoded by U9A_RS04185 and U9A_RS04180 and unknown gene and U9A_RS08155 and U9A_RS04190.
- ATP [cytosol] + D-Galactose [extracellular space] + H2O [cytosol] => ADP [cytosol] + D-Galactose [cytosol] + H+ [cytosol] + phosphate [cytosol]. D-galactose transport via ABC system (EC 3.6.3.17), no gene assigned.
- D-Glucosamine [extracellular space] + Phosphoenolpyruvate [cytosol] => D-Glucosamine 6-phosphate [cytosol] + Pyruvate [cytosol]. D-glucosamine transport via PEP:Pyr PTS, encoded by U9A_RS08155 and unknown gene.
- ATP [cytosol] + gamma-butyrobetaine [extracellular space] + H2O [cytosol] => ADP [cytosol] + gamma-butyrobetaine [cytosol] + H+ [cytosol] + phosphate [cytosol]. gbbtn[c] ABC transport, encoded by unknown gene and U9A_RS06605 and unknown gene.
- D-gluconate [extracellular space] + H+ [extracellular space] <=> D-gluconate [cytosol] + H+ [cytosol]. D-gluconate transport via proton symport, reversible, encoded by U9A_RS15490.
- ATP [cytosol] + D-glucose [extracellular space] + H2O [cytosol] => ADP [cytosol] + D-glucose [cytosol] + H+ [cytosol] + phosphate [cytosol]. D-glucose transport via ABC system (EC 3.6.3.17), encoded by U9A_RS17535.
- D-glucose [extracellular space] + Phosphoenolpyruvate [cytosol] => D-Glucose 6-phosphate [cytosol] + Pyruvate [cytosol]. D-glucose transport via PEP:Pyr PTS, encoded by ((U9A_RS15660 or U9A_RS17415) and (U9A_RS17415 or U9A_RS15660 or U9A_RS09835) and (U9A_RS15660 or U9A_RS17415)) or ((U9A_RS15660 or U9A_RS09835 or U9A_RS17415) and (U9A_RS17415 or U9A_RS15660) and U9A_RS08155 and unknown gene and (U9A_RS15660 or U9A_RS17415)) or (U9A_RS04165 and U9A_RS04165).
- ATP [cytosol] + L-glutamine [extracellular space] + H2O [cytosol] => ADP [cytosol] + L-glutamine [cytosol] + H+ [cytosol] + phosphate [cytosol]. L-glutamine transport via ABC system (EC 3.6.3.21), encoded by 1158496.3.1550_24.peg.
- ATP [cytosol] + L-glutamate [extracellular space] + H2O [cytosol] => ADP [cytosol] + L-glutamate [cytosol] + H+ [cytosol] + phosphate [cytosol]. L-glutamate transport via ABC system (EC 3.6.3.21), encoded by U9A_RS11980.
- L-glutamate [extracellular space] + H+ [extracellular space] <=> L-glutamate [cytosol] + H+ [cytosol]. L-glutamate transport via proton symport, reversible, encoded by U9A_RS14905.
- ATP [cytosol] + Glycyl-L-asparagine [extracellular space] + H2O [cytosol] => ADP [cytosol] + Glycyl-L-asparagine [cytosol] + H+ [cytosol] + phosphate [cytosol]. Glycyl-L-asparagine transport via ABC system, encoded by (U9A_RS07715 or U9A_RS07695) or (U9A_RS07685 or U9A_RS07725) or (U9A_RS07710 or U9A_RS07690) or U9A_RS15320 or (U9A_RS07705 or U9A_RS04140 or U9A_RS17650 or U9A_RS07700).
- ATP [cytosol] + Glycyl-L-aspartate [extracellular space] + H2O [cytosol] => ADP [cytosol] + Glycyl-L-aspartate [cytosol] + H+ [cytosol] + phosphate [cytosol]. Glycyl-L-aspartate transport via ABC system, encoded by (U9A_RS07695 or U9A_RS07715) or (U9A_RS07725 or U9A_RS07685) or (U9A_RS07710 or U9A_RS07690) or U9A_RS15320 or (U9A_RS07705 or U9A_RS17650 or U9A_RS07700 or U9A_RS04140).
- ATP [cytosol] + glycine betaine [extracellular space] + H2O [cytosol] => ADP [cytosol] + glycine betaine [cytosol] + H+ [cytosol] + phosphate [cytosol]. Glycine betaine transport via ABC system, encoded by (U9A_RS06605 and unknown genes or U9A_RS06605.
- glycine betaine [extracellular space] + H+ [extracellular space] <=> glycine betaine [cytosol] + H+ [cytosol]. Glycine betaine transport via proton symport, reversible, encoded by U9A_RS13960 or U9A_RS09470.
- Glycerol 3-phosphate [extracellular space] + H+ [extracellular space] => Glycerol 3-phosphate [cytosol] + H+ [cytosol]. glycerol-3-phosphate transport in via proton symport irreversible, encoded by U9A_RS04620.
- ATP [cytosol] + Gly-Cys [extracellular space] + H2O [cytosol] => ADP [cytosol] + Gly-Cys [cytosol] + H+ [cytosol] + phosphate [cytosol]. Gly-Cys ABC transporter, encoded by (U9A_RS07695 or U9A_RS07715) or (U9A_RS07725 or U9A_RS07685) or (U9A_RS07690 or U9A_RS07710) or U9A_RS15320 or (U9A_RS04140 or U9A_RS17650 or U9A_RS07700 or U9A_RS07705).
- Glycerol [cytosol] <=> Glycerol [extracellular space]. Glycerol Transport via Channel, encoded by U9A_RS09220.
- ATP [cytosol] + Glycyl-L-glutamine [extracellular space] + H2O [cytosol] => ADP [cytosol] + Glycyl-L-glutamine [cytosol] + H+ [cytosol] + phosphate [cytosol]. Glycyl-L-glutamine transport via ABC system, encoded by (U9A_RS07715 or U9A_RS07695) or (U9A_RS07685 or U9A_RS07725) or (U9A_RS07710 or U9A_RS07690) or U9A_RS15320 or (U9A_RS07700 or U9A_RS17650 or U9A_RS04140 or U9A_RS07705).
- ATP [cytosol] + Glycyl-L-glutamate [extracellular space] + H2O [cytosol] => ADP [cytosol] + Glycyl-L-glutamate [cytosol] + H+ [cytosol] + phosphate [cytosol]. Glycyl-L-glutamate transport via ABC system, encoded by (U9A_RS07715 or U9A_RS07695) or (U9A_RS07685 or U9A_RS07725) or (U9A_RS07710 or U9A_RS07690) or U9A_RS15320 or (U9A_RS07705 or U9A_RS04140 or U9A_RS07700 or U9A_RS17650).
- Glycylleucine [extracellular space] + H+ [extracellular space] => Glycylleucine [cytosol] + H+ [cytosol]. Transport of Glycylleucine by the Apical Pept1 Amino Acid Transporters, encoded by (U9A_RS07715 or U9A_RS07695) or (U9A_RS07725 or U9A_RS07685) or (U9A_RS07710 or U9A_RS07690) or U9A_RS15320 or (U9A_RS07705 or U9A_RS04140 or U9A_RS17650 or U9A_RS07700).
- ATP [cytosol] + Glycyl-L-methionine [extracellular space] + H2O [cytosol] => ADP [cytosol] + Glycyl-L-methionine [cytosol] + H+ [cytosol] + phosphate [cytosol]. Glycyl-L-methionine transport via ABC system, encoded by (U9A_RS07715 or U9A_RS07695) or (U9A_RS07685 or U9A_RS07725) or (U9A_RS07710 or U9A_RS07690) or U9A_RS15320 or (U9A_RS07700 or U9A_RS17650 or U9A_RS04140 or U9A_RS07705).

Subsystem: Transport, extracellular